Starch and sucrose metabolism in Pseudomonas psychrophila HA 4
Subsystem of AGORA2 Pseudomonas psychrophila HA 4, a genome-scale metabolic model of Pseudomonas psychrophila HA 4, version 2.01. It holds 9 reactions and 6 genes.
Reactions are grouped by the subsystem they have in other AGORA2 strains.

1. 1,4-beta-D-Glucan glucohydrolase, reversible (BGLAr), EC 3.2.1.21
   cellobiose + H2O <=> 2 beta D-glucose  (cytoplasm)
   Genes: B347_RS0113340

2. glycogen synthase (ADPGlc) (GLCS1), EC 2.4.1.21
   ADP alpha-D-glucoside(2-) => ADP + Glycogen + H+  (cytoplasm)
   Genes: B347_RS0110835

3. glycogen phosphorylase (GLCP)
   Glycogen + phosphate => D-Glucose 1-phosphate  (cytoplasm)
   Genes: B347_RS0121350

4. maltose trehalose isomerase (MTI), EC 5.4.99.16
   Trehalose <=> Maltose  (cytoplasm)
   Genes: B347_RS0110895

5. Amylomaltase (maltotriose) (AMALT1), EC 2.4.1.25
   Maltose + maltotriose => D-glucose + Maltotetraose  (cytoplasm)
   Genes: B347_RS0110845

6. Amylomaltase (maltotetraose) (AMALT2), EC 2.4.1.25
   Maltose + Maltotetraose => D-glucose + maltopentaose  (cytoplasm)
   Genes: B347_RS0110845

7. Amylomaltase (maltopentaose) (AMALT3), EC 2.4.1.25
   Maltose + maltopentaose => D-glucose + Maltohexaose  (cytoplasm)
   Genes: B347_RS0110845

8. Amylomaltase (maltohexaose) (AMALT4), EC 2.4.1.25
   Maltose + Maltohexaose => D-glucose + maltoheptaose  (cytoplasm)
   Genes: B347_RS0110845

9. trehalose-6-phosphate hydrolase (TRE6PH), EC 3.2.1.93
   H2O + alpha,alpha-Trehalose 6-phosphate => D-Glucose 6-phosphate + D-glucose  (cytoplasm)
   Genes: B347_RS0101295

Genes: B347_RS0110845, B347_RS0113340, B347_RS0121350, B347_RS0110835, B347_RS0110895, B347_RS0101295